Pantothenate and CoA biosynthesis in Helicobacter cinaedi
Subsystem of 213.62 (emmamglass/PATHGENN), a genome-scale metabolic model of Helicobacter cinaedi. It holds 14 reactions and 12 genes.
The model file names no subsystems; reactions are grouped by the subsystem or pathway that their identifiers have in BiGG, VMH, KEGG or MetaCyc, so a group may be only a fragment of its pathway.
Identifiers like hcp:HCN_1726 are KEGG genes, often of other species, which seem to stand in for this genome's matching genes.

reaction | equation | compartment | EC | gene rule | PMID
rxn33164_c: Acetolactate Synthase | 2 Pyruvate + H+ => ALCTT + CO2 | cytosol | 2.2.1.6 | hcp:HCN_1726 or hcb:HCBAA847_1964 or rhn:AMJ98_CH00242 | -
rxn33637_c: 2,3-Dihydroxy-3-Methylbutanoate:Nadp+ Oxidoreductase (Isomerizing) | NADPH + H+ + ALCTT <=> NADP + 2,3-Dihydroxy-isovalerate | cytosol | 1.1.1.86 | hcp:HCN_2036 | -
rxn32553_c: 2,3-Dihydroxy-3-methylbutanoate hydro-lyase | 2,3-Dihydroxy-isovalerate => H2O + 3-Methyl-2-oxobutanoate | cytosol | 4.2.1.9 | hcp:HCN_0371 | -
rxn30578_c: 3-CH3-2-OXOBUTANOATE-OH-CH3-XFER-RXN | 3-Methyl-2-oxobutanoate + 5-10-Methylenetetrahydrofolate + H2O <=> Tetrahydrofolate + 2-Dehydropantoate | cytosol | 2.1.2.11 | hcp:HCN_1598 | -
rxn37906_c: (R)-Pantoate:NADP+ 2-oxidoreductase | Pantoate + NADP <=> NADPH + H+ + 2-Dehydropantoate | cytosol | 1.1.1.169 | sdz:Asd1617_00381 | -
rxn02128_c: ATP:pantothenate 4'-phosphotransferase | Pantetheine + ATP <=> Phosphopantetheine + ADP + H+ | cytosol | 2.7.1.33, 2.7.1.34 | hcp:HCN_0725 | -
rxn32643_c: Pantetheine-Phosphate Adenylyltransferase | ATP + Phosphopantetheine => Dephospho-CoA + PPi | cytosol | 2.7.7.3 | hcp:HCN_1026 | -
rxn33067_c: Dephospho-Coa Kinase | ATP + Dephospho-CoA => ADP + CoA + H+ | cytosol | 2.7.1.24 | hcb:HCBAA847_0897 | -
rxn03047_c: ATP:pantothenate 4'-phosphotransferase | N-Pantothenoylcysteine + ATP <=> ADP + H+ + (R)-4'-Phosphopantothenoyl-L-cysteine | cytosol | 2.7.1.33 | hcp:HCN_0725 | -
rxn02341_c: N-[(R)-4'-Phosphopantothenoyl]-L-cysteine carboxy-lyase | (R)-4'-Phosphopantothenoyl-L-cysteine + H+ => Phosphopantetheine + CO2 | cytosol | 4.1.1.36 | hcb:HCBAA847_2219 | -
rxn06023_c: CoA:apo-[acyl-carrier-protein] pantetheinephosphotransferase | apo-ACP + CoA <=> Adenosine 3-5-bisphosphate + ACP | cytosol | 2.7.8.-, 2.7.8.7 | hcp:HCN_0505 | -
R03018_c: ATP:pantothenate 4-phosphotransferase | H2O [cytosol] + ATP [cytosol] + PAN [extracellular] => ADP [cytosol] + Phosphate [cytosol] + H+ [cytosol] + PAN [cytosol] | several | - | - | -
rxn12510_c: ATP:pantothenate 4'-phosphotransferase | PAN + ATP <=> ADP + H+ + 4-phosphopantothenate | cytosol | 2.7.1.33 | hcp:HCN_0725 | -
rxn09177_c: (R)-4'-Phosphopantothenate:L-Cysteine Ligase | 4-phosphopantothenate + L-Cysteine + CTP => PPi + CMP + 2 H+ + (R)-4'-Phosphopantothenoyl-L-cysteine | cytosol | 6.3.2.5 | hcb:HCBAA847_2219 | -

Genes: hcp:HCN_1598, hcb:HCBAA847_2219, hcp:HCN_0371, hcp:HCN_1726, hcb:HCBAA847_1964, rhn:AMJ98_CH00242, sdz:Asd1617_00381, hcp:HCN_1026, hcp:HCN_2036, hcb:HCBAA847_0897, hcp:HCN_0725, hcp:HCN_0505